Organism: Bos taurus
Category: Metabolic
Propagated by homology from PW024730

Summary:
A triglyceride (TG, triacylglycerol, TAG, or triacylglyceride) is an ester derived from glycerol and three fatty acids. Triglycerides are the main constituents of body fat in humans and other animals, as well as vegetable fat. They are also present in the blood to enable the bidirectional transference of adipose fat and blood glucose from the liver, and are a major component of human skin oils. (Wikipedia) De novo biosynthesis of triglycerides is also known as the phosphatidic acid pathway, and it is mainly associated with the liver and adipose tissue. All membrane-localized enzymes are coloured dark green in the image. First, dihydroxyacetone phosphate (or glycerone phosphate) from glycolysis is used by the cytosolic enzyme glycerol-3-phosphate dehydrogenase [NAD(+)] to synthesize sn-glycerol 3-phosphate. Second, the mitochondrial outer membrane enzyme glycerol-3-phosphate acyltransferase esterifies an acyl-group to the sn-1 position of sn-glycerol 3-phosphate to form 1-acyl-sn-glycerol 3-phosphate (lysophosphatidic acid or LPA). The next three steps are localized to the endoplasmic reticulum membrane. The enzyme 1-acyl-sn-glycerol-3-phosphate acyltransferase converts LPA into phosphatidic acid (1,2-diacyl-sn-glycerol 3-phosphate) by esterifying an acyl-group to the sn-2 position of the glycerol backbone. Next, magnesium-dependent phosphatidate phosphatase catalyzes the conversion of phosphatidic acid into diacylglycerol. Last, the enzyme diacylglycerol O-acyltransferase synthesizes triacylglycerol from diacylglycerol and a fatty acyl-CoA.

Proteins:
Glycerol-3-phosphate dehydrogenase [NAD(+)], cytoplasmic (GPD1, Q5EA88)

Metabolites:
Coenzyme A; DG(24:1(15Z)/24:0/0:0); Dihydroxyacetone phosphate; Glycerol 3-phosphate; Hydrogen Ion; LysoPA(24:1(15Z)/0:0); NAD; NADH; Nervonoyl-CoA; PA(24:1(15Z)/24:0); Phosphate; Tetracosanoyl-CoA  ; TG(24:1(15Z)/24:0/24:1(15Z)); Water

Reactions among these elements:
1. Dihydroxyacetone phosphate + NADH => Glycerol 3-phosphate + NAD; catalysed by Glycerol-3-phosphate dehydrogenase [NAD(+)], cytoplasmic (GPD1)
2. Nervonoyl-CoA + Glycerol 3-phosphate => Coenzyme A + LysoPA(24:1(15Z)/0:0); catalysed by Glycerol-3-phosphate acyltransferase (GNPAT)
3. LysoPA(24:1(15Z)/0:0) + Tetracosanoyl-CoA   => Coenzyme A + PA(24:1(15Z)/24:0); catalysed by 1-Acyl-sn-glycerol-3-phosphate acyltransferase
4. PA(24:1(15Z)/24:0) + Water => DG(24:1(15Z)/24:0/0:0) + Phosphate; catalysed by Phosphatidate phosphatase
5. DG(24:1(15Z)/24:0/0:0) + Nervonoyl-CoA => TG(24:1(15Z)/24:0/24:1(15Z)) + Coenzyme A; catalysed by Diacylglycerol O-acyltransferase

Pathway: De Novo Triacylglycerol Biosynthesis TG(24:1(15Z)/24:0/24:1(15Z)) (PW158026)